A KEGG organism pathway
Organism: Clostridium botulinum Ba4 (Prokaryotes > Bacteria > Clostridia > Clostridium)
The steps and any description are KEGG's general ones. This genome's genes are matched to them by orthology.

Reactions:
  L-Glutamate => 4-Aminobutanoate. L-Glutamate <=> 4-Aminobutanoate + CO2 (R00261, EC 4.1.1.15). Catalysed by glutamate decarboxylase: CLJ_B2119.
  L-Glutamate <=> Ammonia + 2-Oxoglutarate. L-Glutamate + NAD+ + H2O <=> 2-Oxoglutarate + Ammonia + NADH + H+ (R00243, EC 1.4.1.2). Catalysed by glutamate dehydrogenase: gluD (CLJ_B1989).
  L-Glutamate <=> Ammonia + 2-Oxoglutarate. L-Glutamate + NADP+ + H2O <=> 2-Oxoglutarate + Ammonia + NADPH + H+ (R00248, EC 1.4.1.13). Catalysed by glutamate synthase (NADPH) small chain: gltA_2 (CLJ_B3585), gltA_1 (CLJ_B1754).
  L-Glutamine + 2-Oxoglutarate => L-Glutamate. 2 L-Glutamate + NADP+ <=> L-Glutamine + 2-Oxoglutarate + NADPH + H+ (R00114, EC 1.4.1.13). Catalysed by glutamate synthase (NADPH) small chain: gltA_2, gltA_1.
  L-Glutamate => L-Glutamine. ATP + L-Glutamate + Ammonia <=> ADP + Orthophosphate + L-Glutamine (R00253, EC 6.3.1.2). Catalysed by glutamine synthetase: CLJ_B3894.
  L-Glutamine => Ammonia + L-Glutamate. L-Glutamine + H2O <=> L-Glutamate + Ammonia (R00256, EC 3.5.1.2, 6.3.5.5). Catalysed by glutaminase: glsA (CLJ_B3035); carbamoyl-phosphate synthase large subunit: CLJ_B2950.
  L-Glutamine => Carbamoyl phosphate. 2 ATP + L-Glutamine + HCO3- + H2O <=> 2 ADP + Orthophosphate + L-Glutamate + Carbamoyl phosphate (R00575, EC 6.3.5.5). Catalysed by carbamoyl-phosphate synthase large subunit: CLJ_B2950.
  2-Oxoglutaramate => 2-Oxoglutarate. 2-Oxoglutaramate + H2O <=> 2-Oxoglutarate + Ammonia (R00269, EC 3.5.1.3). Catalysed by omega-amidase: CLJ_B1999.
  L-Glutamine => D-Glucosamine 6-phosphate. L-Glutamine + D-Fructose 6-phosphate <=> L-Glutamate + D-Glucosamine 6-phosphate (R00768, EC 2.6.1.16). Catalysed by glutamine---fructose-6-phosphate transaminase (isomerizing): glmS (CLJ_B3716).
  L-Glutamine => 5-Phosphoribosylamine. 5-Phosphoribosylamine + Diphosphate + L-Glutamate <=> L-Glutamine + 5-Phospho-alpha-D-ribose 1-diphosphate + H2O (R01072, EC 2.4.2.14). Catalysed by amidophosphoribosyltransferase: purF_1 (CLJ_B3131), purF_2 (CLJ_B3166).
  2-Oxosuccinamate => Oxaloacetate. 2-Oxosuccinamate + H2O <=> Oxaloacetate + Ammonia (R00348, EC 3.5.1.3). Catalysed by omega-amidase: CLJ_B1999.
  L-Aspartate <=> Oxaloacetate. L-Aspartate + 2-Oxoglutarate <=> Oxaloacetate + L-Glutamate (R00355, EC 2.6.1.1). Catalysed by aspartate aminotransferase: aspB (CLJ_B2623), aspB_1 (CLJ_B1982); aspartate aminotransferase: CLJ_B1059.
  L-Aspartate => Oxaloacetate. L-Aspartate + H2O + Oxygen <=> Oxaloacetate + Ammonia + Hydrogen peroxide (R00357, EC 1.4.3.16). Catalysed by L-aspartate oxidase: CLJ_B1550.
  L-Aspartate => L-Alanine. L-Aspartate <=> L-Alanine + CO2 (R00397, EC 4.1.1.12). Catalysed by aspartate 4-decarboxylase: aspD (CLJ_B1207).
  L-Aspartate => L-Asparagine. ATP + L-Aspartate + Ammonia <=> AMP + Diphosphate + L-Asparagine (R00483, EC 6.3.1.1). Catalysed by aspartate--ammonia ligase: asnA (CLJ_B1606).
  L-Asparagine => L-Aspartate. L-Asparagine + H2O <=> L-Aspartate + Ammonia (R00485, EC 3.5.1.1). Catalysed by L-asparaginase: ansA (CLJ_B2747).
  L-Aspartate <=> L-Asparagine. ATP + L-Aspartate + L-Glutamine + H2O <=> AMP + Diphosphate + L-Asparagine + L-Glutamate (R00578, EC 6.3.5.4). Catalysed by asparagine synthase (glutamine-hydrolysing): CLJ_B2941.
  L-Aspartate => N6-(1,2-Dicarboxyethyl)-AMP. GTP + IMP + L-Aspartate <=> GDP + Orthophosphate + N6-(1,2-Dicarboxyethyl)-AMP (R01135, EC 6.3.4.4). Catalysed by adenylosuccinate synthase: purA (CLJ_B3955).
  N6-(1,2-Dicarboxyethyl)-AMP => Fumarate. N6-(1,2-Dicarboxyethyl)-AMP <=> Fumarate + AMP (R01083, EC 4.3.2.2). Catalysed by adenylosuccinate lyase: purB (CLJ_B2620).
  L-Aspartate => N-Carbamoyl-L-aspartate. Carbamoyl phosphate + L-Aspartate <=> Orthophosphate + N-Carbamoyl-L-aspartate (R01397, EC 2.1.3.2). Catalysed by aspartate carbamoyltransferase catalytic subunit: pyrB (CLJ_B3514); aspartate carbamoyltransferase regulatory subunit: pyrI (CLJ_B3513).
  L-Aspartate => N-(L-Arginino)succinate. ATP + L-Citrulline + L-Aspartate <=> AMP + Diphosphate + N-(L-Arginino)succinate (R01954, EC 6.3.4.5). Catalysed by argininosuccinate synthase: argG (CLJ_B2901).
  N-(L-Arginino)succinate => Fumarate. N-(L-Arginino)succinate <=> Fumarate + L-Arginine (R01086, EC 4.3.2.1). Catalysed by argininosuccinate lyase: argH (CLJ_B2900).

This pathway is Alanine, aspartate and glutamate metabolism - Clostridium botulinum Ba4.
KEGG pathway cbi00250
Class: Metabolism > Amino acid metabolism
